Pathway: Ether lipid metabolism - Stenotrophomonas sp. LM091
KEGG pathway slm00565
Organism: Stenotrophomonas sp. LM091 (Prokaryotes > Bacteria > other Gammaproteobacteria > Stenotrophomonas)
Derived from the reference map by orthology, which does not show that the pathway is active here.
Class: Metabolism > Lipid metabolism

## Reactions
- O-1-Alk-1-enyl-2-acyl-sn-glycero-3-phosphoethanolamine => 1-(1-Alkenyl)-sn-glycero-3-phosphoethanolamine. O-1-Alk-1-enyl-2-acyl-sn-glycero-3-phosphoethanolamine + H2O <=> 1-(1-Alkenyl)-sn-glycero-3-phosphoethanolamine + Carboxylate (R07379, EC 3.1.1.4). Catalysed by phospholipase A1/A2: BIZ42_02865.
- 1-Radyl-2-acyl-sn-glycero-3-phosphocholine => 1-Organyl-2-lyso-sn-glycero-3-phosphocholine. 1-Radyl-2-acyl-sn-glycero-3-phosphocholine + H2O <=> 1-Organyl-2-lyso-sn-glycero-3-phosphocholine + Carboxylate (R07387, EC 3.1.1.4). Catalysed by phospholipase A1/A2: BIZ42_02865.
